A KEGG organism pathway
Organism: Klebsiella pneumoniae PMK1 (Prokaryotes > Bacteria > Enterobacteria > Klebsiella)
Derived from the reference map by orthology, which does not show that the pathway is active here.

[Reaction sequence 1]
1) Pyruvate => (S)-2-Acetolactate. (S)-2-Acetolactate + CO2 <=> 2 Pyruvate (R00226, EC 2.2.1.6). Catalysed by acetolactate synthase I/II/III large subunit: ilvI_1 (PMK1_00565), ilvB (PMK1_01580), ilvG (PMK1_01754), ilvI_2 (PMK1_02390), budB (PMK1_04422); acetolactate synthase I/III small subunit: ilvN (PMK1_01579), ilvH (PMK1_02391); acetolactate synthase II small subunit: ilvM (PMK1_01755).
2) (S)-2-Acetolactate <=> 3-Hydroxy-3-methyl-2-oxobutanoic acid (R05071, EC 1.1.1.86). Catalysed by ketol-acid reductoisomerase: ilvC (PMK1_01760).
3) 3-Hydroxy-3-methyl-2-oxobutanoic acid => (R)-2,3-Dihydroxy-3-methylbutanoate. (R)-2,3-Dihydroxy-3-methylbutanoate + NADP+ <=> 3-Hydroxy-3-methyl-2-oxobutanoic acid + NADPH + H+ (R04440, EC 1.1.1.86). Catalysed by ketol-acid reductoisomerase: ilvC.
  Alternative to steps 2-3: (S)-2-Acetolactate => (R)-2,3-Dihydroxy-3-methylbutanoate. (R)-2,3-Dihydroxy-3-methylbutanoate + NADP+ <=> (S)-2-Acetolactate + NADPH + H+ (R04439, EC 1.1.1.86). Catalysed by ketol-acid reductoisomerase: ilvC.
4) (R)-2,3-Dihydroxy-3-methylbutanoate => 3-Methyl-2-oxobutanoic acid. (R)-2,3-Dihydroxy-3-methylbutanoate <=> 3-Methyl-2-oxobutanoic acid + H2O (R04441, EC 4.2.1.9). Catalysed by dihydroxy-acid dehydratase: ilvD (PMK1_01757).
5) 3-Methyl-2-oxobutanoic acid <=> L-Valine. L-Valine + 2-Oxoglutarate <=> 3-Methyl-2-oxobutanoic acid + L-Glutamate (R01214, EC 2.6.1.42). Catalysed by branched-chain amino acid aminotransferase: ilvE (PMK1_01756).
6) New starting compound: 2-Oxobutanoate => (S)-2-Aceto-2-hydroxybutanoate. Pyruvate + 2-Oxobutanoate <=> (S)-2-Aceto-2-hydroxybutanoate + CO2 (R08648, EC 2.2.1.6). Catalysed by acetolactate synthase I/II/III large subunit: ilvI_1, ilvB, ilvG, ilvI_2, budB; acetolactate synthase I/III small subunit: ilvN, ilvH; acetolactate synthase II small subunit: ilvM.
7) (S)-2-Aceto-2-hydroxybutanoate <=> (R)-3-Hydroxy-3-methyl-2-oxopentanoate (R05069, EC 1.1.1.86). Catalysed by ketol-acid reductoisomerase: ilvC.
8) (R)-3-Hydroxy-3-methyl-2-oxopentanoate => (R)-2,3-Dihydroxy-3-methylpentanoate. (R)-2,3-Dihydroxy-3-methylpentanoate + NADP+ <=> (R)-3-Hydroxy-3-methyl-2-oxopentanoate + NADPH + H+ (R05068, EC 1.1.1.86). Catalysed by ketol-acid reductoisomerase: ilvC.
9) (R)-2,3-Dihydroxy-3-methylpentanoate => (S)-3-Methyl-2-oxopentanoic acid. (R)-2,3-Dihydroxy-3-methylpentanoate <=> (S)-3-Methyl-2-oxopentanoic acid + H2O (R05070, EC 4.2.1.9). Catalysed by dihydroxy-acid dehydratase: ilvD.
10) (S)-3-Methyl-2-oxopentanoic acid <=> L-Isoleucine. L-Isoleucine + 2-Oxoglutarate <=> (S)-3-Methyl-2-oxopentanoic acid + L-Glutamate (R02199, EC 2.6.1.42). Catalysed by branched-chain amino acid aminotransferase: ilvE.

[Reaction sequence 2]
1) Oxaloacetate + Acetyl-CoA => Citrate. Citrate + CoA <=> Acetyl-CoA + H2O + Oxaloacetate (R00351, EC 2.3.3.1). Catalysed by citrate synthase: gltA_1 (PMK1_02820), gltA_2 (PMK1_03063).
2) Citrate => Isocitrate. Citrate <=> cis-Aconitate + H2O (R01325, EC 4.2.1.3). Catalysed by aconitate hydratase 2 / 2-methylisocitrate dehydratase: acnB (PMK1_02432); aconitate hydratase A / 2-methylisocitrate dehydratase: acnA (PMK1_03658). Then: Isocitrate <=> cis-Aconitate + H2O (R01900, EC 4.2.1.3). Catalysed by aconitate hydratase 2 / 2-methylisocitrate dehydratase: acnB; aconitate hydratase A / 2-methylisocitrate dehydratase: acnA. Alternatively: Citrate <=> Isocitrate (R01324, EC 4.2.1.3). Catalysed by aconitate hydratase 2 / 2-methylisocitrate dehydratase: acnB; aconitate hydratase A / 2-methylisocitrate dehydratase: acnA.
3) Isocitrate => 2-Oxoglutarate. Isocitrate + NADP+ <=> Oxalosuccinate + NADPH + H+ (R01899, EC 1.1.1.42). Catalysed by isocitrate dehydrogenase: icd (PMK1_03484). Then: Oxalosuccinate <=> 2-Oxoglutarate + CO2 (R00268, EC 1.1.1.42). Catalysed by isocitrate dehydrogenase: icd. Alternatively: Isocitrate + NADP+ <=> 2-Oxoglutarate + CO2 + NADPH + H+ (R00267, EC 1.1.1.42). Catalysed by isocitrate dehydrogenase: icd.

[Reaction sequence 3]
1) L-Glutamate => N-Acetyl-L-glutamate. Acetyl-CoA + L-Glutamate <=> CoA + N-Acetyl-L-glutamate (R00259, EC 2.3.1.1). Catalysed by amino-acid N-acetyltransferase: argA (PMK1_00707).
2) N-Acetyl-L-glutamate => N-Acetyl-L-glutamate 5-phosphate. ATP + N-Acetyl-L-glutamate <=> ADP + N-Acetyl-L-glutamate 5-phosphate (R02649, EC 2.7.2.8). Catalysed by acetylglutamate kinase: argB (PMK1_01738).
3) N-Acetyl-L-glutamate 5-phosphate => N-Acetyl-L-glutamate 5-semialdehyde. N-Acetyl-L-glutamate 5-semialdehyde + Orthophosphate + NADP+ <=> N-Acetyl-L-glutamate 5-phosphate + NADPH + H+ (R03443, EC 1.2.1.38). Catalysed by N-acetyl-gamma-glutamyl-phosphate reductase: argC (PMK1_01737).
4) N-Acetyl-L-glutamate 5-semialdehyde => N-Acetylornithine. N-Acetylornithine + 2-Oxoglutarate <=> N-Acetyl-L-glutamate 5-semialdehyde + L-Glutamate (R02283, EC 2.6.1.11). Catalysed by acetylornithine/N-succinyldiaminopimelate aminotransferase: argD (PMK1_01249).
5) N-Acetylornithine => L-Ornithine. N-Acetylornithine + H2O <=> Acetate + L-Ornithine (R00669, EC 3.5.1.16). Catalysed by acetylornithine deacetylase: argE (PMK1_01736).

[Reaction sequence 4]
1) 3-Methyl-2-oxobutanoic acid + Acetyl-CoA => alpha-Isopropylmalate. alpha-Isopropylmalate + CoA <=> Acetyl-CoA + 3-Methyl-2-oxobutanoic acid + H2O (R01213, EC 2.3.3.13). Catalysed by 2-isopropylmalate synthase: leuA_1 (PMK1_00492), leuA_2 (PMK1_02388).
2) alpha-Isopropylmalate => (2R,3S)-3-Isopropylmalate. alpha-Isopropylmalate <=> 2-Isopropylmaleate + H2O (R03968, EC 4.2.1.33). Catalysed by 3-isopropylmalate/(R)-2-methylmalate dehydratase large subunit: leuC (PMK1_02386); 3-isopropylmalate/(R)-2-methylmalate dehydratase small subunit: leuD1 (PMK1_02385). Then: (2R,3S)-3-Isopropylmalate <=> 2-Isopropylmaleate + H2O (R04001, EC 4.2.1.33). Catalysed by 3-isopropylmalate/(R)-2-methylmalate dehydratase large subunit: leuC; 3-isopropylmalate/(R)-2-methylmalate dehydratase small subunit: leuD1.
3) (2R,3S)-3-Isopropylmalate => 4-Methyl-2-oxopentanoate. (2R,3S)-3-Isopropylmalate + NAD+ <=> (2S)-2-Isopropyl-3-oxosuccinate + NADH + H+ (R04426, EC 1.1.1.85). Catalysed by 3-isopropylmalate dehydrogenase: leuB (PMK1_02387). Then: 4-Methyl-2-oxopentanoate + CO2 <=> (2S)-2-Isopropyl-3-oxosuccinate (R01652). Non-enzymatic.

[Reaction sequence 5]
1) Pyruvate + Thiamin diphosphate => 2-(alpha-Hydroxyethyl)thiamine diphosphate. Pyruvate + Thiamin diphosphate <=> 2-(alpha-Hydroxyethyl)thiamine diphosphate + CO2 (R00014, EC 1.2.4.1, 2.2.1.6). Catalysed by pyruvate dehydrogenase E1 component: aceE (PMK1_02426); acetolactate synthase I/II/III large subunit: ilvI_1, ilvB, ilvG, ilvI_2, budB; acetolactate synthase I/III small subunit: ilvN, ilvH; acetolactate synthase II small subunit: ilvM.
2) 2-(alpha-Hydroxyethyl)thiamine diphosphate + Enzyme N6-(lipoyl)lysine <=> [Dihydrolipoyllysine-residue acetyltransferase] S-acetyldihydrolipoyllysine + Thiamin diphosphate (R03270, EC 1.2.4.1). Catalysed by pyruvate dehydrogenase E1 component: aceE.
3) [Dihydrolipoyllysine-residue acetyltransferase] S-acetyldihydrolipoyllysine => Acetyl-CoA + Enzyme N6-(dihydrolipoyl)lysine. Acetyl-CoA + Enzyme N6-(dihydrolipoyl)lysine <=> CoA + [Dihydrolipoyllysine-residue acetyltransferase] S-acetyldihydrolipoyllysine (R02569, EC 2.3.1.12). Catalysed by pyruvate dehydrogenase E2 component (dihydrolipoyllysine-residue acetyltransferase): aceF (PMK1_02427), pdhC (PMK1_02575).
  Alternative to steps 1-3: Pyruvate => Acetyl-CoA. Pyruvate + CoA + NAD+ <=> Acetyl-CoA + CO2 + NADH + H+ (R00209, EC 1.2.1.104). Catalysed by pyruvate dehydrogenase E1 component: aceE; dihydrolipoyl dehydrogenase: lpdA (PMK1_02428), lpd (PMK1_02574); pyruvate dehydrogenase E2 component (dihydrolipoyllysine-residue acetyltransferase): aceF, pdhC. Alternatively: 2 Reduced ferredoxin + Acetyl-CoA + CO2 + 2 H+ <=> 2 Oxidized ferredoxin + Pyruvate + CoA (R01196, EC 1.2.7.1). Catalysed by pyruvate-ferredoxin/flavodoxin oxidoreductase: nifJ (PMK1_03773). Alternatively: Pyruvate + CoA + Oxidized flavodoxin <=> Acetyl-CoA + CO2 + Reduced flavodoxin (R10866, EC 1.2.8.1). Catalysed by pyruvate-ferredoxin/flavodoxin oxidoreductase: nifJ.
4) Enzyme N6-(dihydrolipoyl)lysine => Enzyme N6-(lipoyl)lysine. Enzyme N6-(dihydrolipoyl)lysine + NAD+ <=> Enzyme N6-(lipoyl)lysine + NADH + H+ (R07618, EC 1.8.1.4). Catalysed by dihydrolipoyl dehydrogenase: lpdA, lpd.

[Reaction sequence 6 (genes listed for only part of it)]
1) L-Aspartate => 4-Phospho-L-aspartate. ATP + L-Aspartate <=> ADP + 4-Phospho-L-aspartate (R00480, EC 2.7.2.4). Catalysed by aspartate kinase: lysC (PMK1_01886).
2) 4-Phospho-L-aspartate => L-Aspartate 4-semialdehyde. L-Aspartate 4-semialdehyde + Orthophosphate + NADP+ <=> 4-Phospho-L-aspartate + NADPH + H+ (R02291, EC 1.2.1.11). Catalysed by aspartate-semialdehyde dehydrogenase: asd_1 (PMK1_01302), asd_2 (PMK1_04114).
3) L-Aspartate 4-semialdehyde => L-2,4-Diaminobutanoate. L-Glutamate + L-Aspartate 4-semialdehyde <=> 2-Oxoglutarate + L-2,4-Diaminobutanoate (R06977, EC 2.6.1.76). Catalysed by diaminobutyrate-2-oxoglutarate transaminase: dat (PMK1_04141).
4) L-2,4-Diaminobutanoate => N(gamma)-Acetyldiaminobutyrate. Reaction R06978. No gene is listed for this step.
5) N(gamma)-Acetyldiaminobutyrate => Ectoine. Reaction R06979. No gene is listed for this step.

[Reaction sequence 7 (genes listed for only part of it)]
1) Pyruvate => (R)-2-Methylmalate. Reaction R07399. No gene is listed for this step.
2) (R)-2-Methylmalate => 2-Methylmaleate. (R)-2-Methylmalate <=> 2-Methylmaleate + H2O (R03896, EC 4.2.1.35). Catalysed by 3-isopropylmalate/(R)-2-methylmalate dehydratase large subunit: leuC; 3-isopropylmalate/(R)-2-methylmalate dehydratase small subunit: leuD1.
3) 2-Methylmaleate => D-erythro-3-Methylmalate. 2-Methylmaleate + H2O <=> D-erythro-3-Methylmalate (R03898, EC 4.2.1.35). Catalysed by 3-isopropylmalate/(R)-2-methylmalate dehydratase large subunit: leuC; 3-isopropylmalate/(R)-2-methylmalate dehydratase small subunit: leuD1.
4) D-erythro-3-Methylmalate => 2-Oxobutanoate. 2-Oxobutanoate + CO2 + NADH + H+ <=> D-erythro-3-Methylmalate + NAD+ (R00994, EC 1.1.1.85). Catalysed by 3-isopropylmalate dehydrogenase: leuB.

[Further reactions]
  2-Oxoglutarate <=> L-Glutamate. L-Alanine + 2-Oxoglutarate <=> Pyruvate + L-Glutamate (R00258, EC 2.6.1.2). Catalysed by alanine-synthesizing transaminase: alaA (PMK1_00178).
  Links 2-Oxoglutarate + L-Phenylalanine and L-Glutamate + Phenylpyruvate. L-Phenylalanine + 2-Oxoglutarate <=> Phenylpyruvate + L-Glutamate (R00694, EC 2.6.1.1). Catalysed by aspartate aminotransferase: aspC (PMK1_03292).
  Links 2-Oxoglutarate + L-Tyrosine and L-Glutamate + 3-(4-Hydroxyphenyl)pyruvate. L-Tyrosine + 2-Oxoglutarate <=> 3-(4-Hydroxyphenyl)pyruvate + L-Glutamate (R00734, EC 2.6.1.1). Catalysed by aspartate aminotransferase: aspC.
  2-Oxoglutarate => Succinyl-CoA. 2-Oxoglutarate + CoA + NAD+ <=> Succinyl-CoA + CO2 + NADH + H+ (R08549, EC 1.2.1.105). Catalysed by 2-oxoglutarate dehydrogenase E1 component: sucA (PMK1_03068); dihydrolipoyl dehydrogenase: lpdA, lpd; 2-oxoglutarate dehydrogenase E2 component (dihydrolipoamide succinyltransferase): sucB (PMK1_03069).
  2-Oxoadipate => Glutaryl-CoA. 2-Oxoadipate + CoA + NAD+ <=> Glutaryl-CoA + CO2 + NADH + H+ (R01933, EC 1.2.1.-). Catalysed by dihydrolipoyl dehydrogenase: lpdA, lpd; 2-oxoglutarate dehydrogenase E2 component (dihydrolipoamide succinyltransferase): sucB.
  2-Oxoadipate <=> L-2-Aminoadipate. L-2-Aminoadipate + 2-Oxoglutarate <=> 2-Oxoadipate + L-Glutamate (R01939, EC 2.6.1.39). Catalysed by 2-aminoadipate transaminase: lysN_1 (PMK1_00891).
  (S)-2-Acetolactate => (R)-Acetoin. (S)-2-Acetolactate <=> (R)-Acetoin + CO2 (R02948, EC 4.1.1.5). Catalysed by acetolactate decarboxylase: alsD (PMK1_04421).
  3-Methyl-2-oxobutanoic acid => 2-Methylpropanoyl-CoA. 3-Methyl-2-oxobutanoic acid + CoA + NAD+ <=> 2-Methylpropanoyl-CoA + CO2 + NADH + H+ (R01210, EC 1.2.1.25). Catalysed by dihydrolipoyl dehydrogenase: lpdA, lpd.
  2-Oxobutanoate <=> (S)-2-Aminobutanoate. (S)-2-Aminobutanoate + 2-Oxoglutarate <=> 2-Oxobutanoate + L-Glutamate (R10991, EC 2.6.1.42). Catalysed by branched-chain amino acid aminotransferase: ilvE.
  (S)-3-Methyl-2-oxopentanoic acid => (S)-2-Methylbutanoyl-CoA. (S)-3-Methyl-2-oxopentanoic acid + CoA + NAD+ <=> (S)-2-Methylbutanoyl-CoA + CO2 + NADH + H+ (R03171, EC 1.2.1.25). Catalysed by dihydrolipoyl dehydrogenase: lpdA, lpd.
  Oxaloacetate <=> L-Aspartate. L-Aspartate + 2-Oxoglutarate <=> Oxaloacetate + L-Glutamate (R00355, EC 2.6.1.1). Catalysed by aspartate aminotransferase: aspC.
  alpha-Isopropylmalate => (2R,3S)-3-Isopropylmalate. (2R,3S)-3-Isopropylmalate <=> alpha-Isopropylmalate (R10170, EC 4.2.1.33). Catalysed by 3-isopropylmalate/(R)-2-methylmalate dehydratase large subunit: leuC; 3-isopropylmalate/(R)-2-methylmalate dehydratase small subunit: leuD1.
  (2R,3S)-3-Isopropylmalate => 4-Methyl-2-oxopentanoate. (2R,3S)-3-Isopropylmalate + NAD+ <=> 4-Methyl-2-oxopentanoate + CO2 + NADH + H+ (R10052, EC 1.1.1.85). Catalysed by 3-isopropylmalate dehydrogenase: leuB.
  4-Methyl-2-oxopentanoate <=> L-Leucine. L-Leucine + 2-Oxoglutarate <=> 4-Methyl-2-oxopentanoate + L-Glutamate (R01090, EC 2.6.1.42). Catalysed by branched-chain amino acid aminotransferase: ilvE.
  4-Methyl-2-oxopentanoate => 3-Methylbutanoyl-CoA. 4-Methyl-2-oxopentanoate + CoA + NAD+ <=> 3-Methylbutanoyl-CoA + CO2 + NADH + H+ (R01651, EC 1.2.1.25). Catalysed by dihydrolipoyl dehydrogenase: lpdA, lpd.
  L-Alanine <=> Pyruvate. L-Alanine + Glyoxylate <=> Pyruvate + Glycine (R00369, EC 2.6.1.-). Catalysed by 2-aminoadipate transaminase: lysN_1.
  2-(2'-Methylthio)ethylmalic acid <=> 3-(2'-Methylthio)ethylmalic acid (R08620, EC 4.2.1.170). Catalysed by 3-isopropylmalate/(R)-2-methylmalate dehydratase large subunit: leuC.
  Links 2-Oxo-5-methylthiopentanoic acid and Homomethionine. 2-Oxo-5-methylthiopentanoic acid + L-Amino acid <=> Homomethionine + 2-Oxo acid (R08622, EC 2.6.1.-). Catalysed by branched-chain amino acid aminotransferase: ilvE.
  2-(3'-Methylthio)propylmalic acid <=> 3-(3'-Methylthio)propylmalic acid (R08624, EC 4.2.1.170). Catalysed by 3-isopropylmalate/(R)-2-methylmalate dehydratase large subunit: leuC.
  Links 2-Oxo-6-methylthiohexanoic acid and Dihomomethionine. 2-Oxo-6-methylthiohexanoic acid + L-Amino acid <=> Dihomomethionine + 2-Oxo acid (R08626, EC 2.6.1.-). Catalysed by branched-chain amino acid aminotransferase: ilvE.
  2-(4'-Methylthio)butylmalic acid <=> 3-(4'-Methylthio)butylmalic acid (R08628, EC 4.2.1.170). Catalysed by 3-isopropylmalate/(R)-2-methylmalate dehydratase large subunit: leuC.
  2-(5'-Methylthio)pentylmalic acid <=> 3-(5'-Methylthio)pentylmalic acid (R08634, EC 4.2.1.170). Catalysed by 3-isopropylmalate/(R)-2-methylmalate dehydratase large subunit: leuC.
  2-(6'-Methylthio)hexylmalic acid <=> 3-(6'-Methylthio)hexylmalic acid (R08641, EC 4.2.1.170). Catalysed by 3-isopropylmalate/(R)-2-methylmalate dehydratase large subunit: leuC.
  2-(7'-Methylthio)heptylmalic acid <=> 3-(7'-Methylthio)heptylmalic acid (R08645, EC 4.2.1.170). Catalysed by 3-isopropylmalate/(R)-2-methylmalate dehydratase large subunit: leuC.

The pathway described above: 2-Oxocarboxylic acid metabolism - Klebsiella pneumoniae PMK1
KEGG pathway kpx01210
Class: Pathway map

[Modules complete in this genome]
  Valine/isoleucine biosynthesis, pyruvate => valine / 2-oxobutanoate => isoleucine (M00019)
  Ornithine biosynthesis, glutamate => ornithine (M00028)
  Citrate cycle, first carbon oxidation, oxaloacetate => 2-oxoglutarate (M00010)
  Citrate cycle, second carbon oxidation, 2-oxoglutarate => oxaloacetate (M00011)
  Leucine biosynthesis, 2-oxoisovalerate => 2-oxoisocaproate (M00432)
  Pyruvate oxidation, pyruvate => acetyl-CoA (M00307)
